One subsystem of AGORA2 Blautia nov ERR2230066, a genome-scale metabolic model of Blautia nov ERR2230066, version 2.01: 13 reactions and 1 gene.

1. Chorismate pyruvate lyase, EC 4.1.3.40
   chorismate -> 4-hydroxybenzoate + Pyruvate  (cytosol)

2. Hydroxybenzoate octaprenyltransferase, EC 2.5.1.39
   4-hydroxybenzoate + all-trans-Octaprenyl diphosphate -> 3-Octaprenyl-4-hydroxybenzoate + Diphosphate  (cytosol)

3. Octaprenyl-hydroxybenzoate decarboxylase, EC 4.1.1.-
   3-Octaprenyl-4-hydroxybenzoate + H+ -> 2-Octaprenylphenol + CO2  (cytosol)
   Genes: ERR2230066.contigs.RAST.CDS.284

4. 2-Octaprenylphenol hydroxylase (anaerobic)
   2-Octaprenylphenol + 2 ATP + 3 H2O + NAD+ -> 2-Octaprenyl-6-hydroxyphenol + 2 ADP + 3 H+ + NADH + 2 phosphate  (cytosol)

5. 2-octaprenyl-6-hydroxyphenol methylase, EC 2.1.1.222, 2.1.1.64
   2-Octaprenyl-6-hydroxyphenol + S-Adenosyl-L-methionine -> 2-Octaprenyl-6-methoxyphenol + S-Adenosyl-L-homocysteine + H+  (cytosol)

6. 2-octaprenyl-6-methoxyphenol hydroxylase (anaerobic), EC 1.14.13.-
   2-Octaprenyl-6-methoxyphenol + 2 ATP + 3 H2O + NAD+ -> 2-Octaprenyl-6-methoxy-1,4-benzoquinol + 2 ADP + 3 H+ + NADH + 2 phosphate  (cytosol)

7. 2-Octaprenyl-6-methoxy-benzoquinol methylase, EC 2.1.1.201
   2-Octaprenyl-6-methoxy-1,4-benzoquinol + S-Adenosyl-L-methionine -> 2-Octaprenyl-3-methyl-6-methoxy- 1,4-benzoquinol + S-Adenosyl-L-homocysteine + H+  (cytosol)

8. 2-Octaprenyl-3-methyl-6-methoxy-1,4-benzoquinol hydroxylase (anaerobic), EC 1.14.13.-
   2-Octaprenyl-3-methyl-6-methoxy- 1,4-benzoquinol + 2 ATP + 3 H2O + NAD+ -> 2-Octaprenyl-3-methyl-5-hydroxy-6-methoxy-1,4-benzoquinol + 2 ADP + 3 H+ + NADH + 2 phosphate  (cytosol)

9. 3-Dimethylubiquinonol 3-methyltransferase, EC 2.1.1.64
   2-Octaprenyl-3-methyl-5-hydroxy-6-methoxy-1,4-benzoquinol + S-Adenosyl-L-methionine -> S-Adenosyl-L-homocysteine + H+ + Ubiquinol-8  (cytosol)

10. S-adenosylmethione:2-demthylmenaquinone methyltransferase (menaquinone 7), reversed, EC 2.1.1.163
   S-Adenosyl-L-homocysteine + H+ + Menaquinone 7 -> 2-Demethylmenaquinone 7 + S-Adenosyl-L-methionine  (cytosol)

11. 1,4-dihydroxy-2-naphthoate polyprenyltransferase, EC 2.5.1.74
   2-Demethylmenaquinone 7 + CO2 + NADH + Diphosphate -> 1,4-Dihydroxy-2-naphthoate + all-trans-Heptaprenyl diphosphate + NAD+  (cytosol)

12. 1,4-dihydroxy-2-naphthoate octaprenyltransferase, EC 2.5.1.74
   1,4-Dihydroxy-2-naphthoate + H+ + all-trans-Octaprenyl diphosphate -> 2-Demethylmenaquinol 8 + CO2 + Diphosphate  (cytosol)

13. S-adenosylmethione:2-demthylmenaquinole methyltransferase (menaquinone 8), EC 2.1.1.163
   2-Demethylmenaquinol 8 + S-Adenosyl-L-methionine -> S-Adenosyl-L-homocysteine + H+ + Menaquinol 8  (cytosol)

Subsystem: Ubiquinone and other terpenoid-quinone biosynthesis